GCF_900114575.1 (pascalaldo/bigg_models_data): ATP-driven transport
Organism: an organism or community that the file does not name
13 reactions and 22 genes.
The model file names no subsystems; reactions are grouped by the subsystem or pathway that their identifiers have in BiGG, VMH, KEGG or MetaCyc, so a group may be only a fragment of its pathway.

1. L-arginine transport via ABC system (ARGabc), EC 3.6.3.21
   L-Arginine [extracellular space] + ATP [cytosol] + H2O [cytosol] => ADP [cytosol] + L-Arginine [cytosol] + H+ [cytosol] + Phosphate [cytosol]
   Genes: CLOINNGCF_900114575_03445 or CLOINNGCF_900114575_03450 or CLOINNGCF_900114575_06505 or CLOINNGCF_900114575_08110 or (CLOINNGCF_900114575_14415 and CLOINNGCF_900114575_14420 and CLOINNGCF_900114575_14425)
   Rhea 29879, 29880; MetaNetX MNXR95952

2. L-asparagine transport via ABC system (ASNabc)
   L-Asparagine [extracellular space] + ATP [cytosol] + H2O [cytosol] => ADP [cytosol] + L-Asparagine [cytosol] + H+ [cytosol] + Phosphate [cytosol]
   Genes: CLOINNGCF_900114575_03445 or CLOINNGCF_900114575_03450 or CLOINNGCF_900114575_06505 or CLOINNGCF_900114575_08110
   MetaNetX MNXR96065

3. Glycine transport via ABC system (GLYabc)
   ATP [cytosol] + Glycine [extracellular space] + H2O [cytosol] => ADP [cytosol] + Glycine [cytosol] + H+ [cytosol] + Phosphate [cytosol]
   Genes: CLOINNGCF_900114575_03445 or CLOINNGCF_900114575_03450 or CLOINNGCF_900114575_06505 or CLOINNGCF_900114575_08110
   MetaNetX MNXR100367

4. L-lysine transport via ABC system (LYSabc), EC 3.6.3.21
   ATP [cytosol] + H2O [cytosol] + L-Lysine [extracellular space] => ADP [cytosol] + H+ [cytosol] + L-Lysine [cytosol] + Phosphate [cytosol]
   Genes: CLOINNGCF_900114575_03445 or CLOINNGCF_900114575_03450 or CLOINNGCF_900114575_06505 or CLOINNGCF_900114575_08110
   Rhea 29887, 29888; MetaNetX MNXR101265

5. NAabc
   ATP [cytosol] + H2O [cytosol] + Sodium [extracellular space] => ADP [cytosol] + H+ [cytosol] + Sodium [cytosol] + Phosphate [cytosol]
   Genes: CLOINNGCF_900114575_11950 or CLOINNGCF_900114575_14190 or CLOINNGCF_900114575_17710

6. NO3abc
   ATP [cytosol] + H2O [cytosol] + Nitrate [extracellular space] => ADP [cytosol] + H+ [cytosol] + Nitrate [cytosol] + Phosphate [cytosol]
   Genes: CLOINNGCF_900114575_14570 or CLOINNGCF_900114575_19925 or (CLOINNGCF_900114575_05120 and CLOINNGCF_900114575_05125 and CLOINNGCF_900114575_05130)

7. PHEabc
   ATP [cytosol] + H2O [cytosol] + L-Phenylalanine [extracellular space] => ADP [cytosol] + H+ [cytosol] + L-Phenylalanine [cytosol] + Phosphate [cytosol]
   Genes: CLOINNGCF_900114575_03445 or CLOINNGCF_900114575_03450 or CLOINNGCF_900114575_06505 or CLOINNGCF_900114575_08110

8. PPATabc
   ATP [cytosol] + H2O [cytosol] + Phosphonate [extracellular space] => ADP [cytosol] + H+ [cytosol] + Phosphate [cytosol] + Phosphonate [cytosol]
   Genes: CLOINNGCF_900114575_13315 or CLOINNGCF_900114575_13330

9. Raffinose transport via ABC system (import) (RAFFabc)
   ATP [cytosol] + H2O [cytosol] + Raffinose [extracellular space] => ADP [cytosol] + H+ [cytosol] + Phosphate [cytosol] + Raffinose [cytosol]
   MetaNetX MNXR103417

10. L-serine transport via ABC system (SERabc)
   ATP [cytosol] + H2O [cytosol] + L-Serine [extracellular space] => ADP [cytosol] + H+ [cytosol] + Phosphate [cytosol] + L-Serine [cytosol]
   Genes: CLOINNGCF_900114575_03445 or CLOINNGCF_900114575_03450 or CLOINNGCF_900114575_06505 or CLOINNGCF_900114575_08110
   MetaNetX MNXR104351

11. L-threonine transport via ABC system (THRabc)
   ATP [cytosol] + H2O [cytosol] + L-Threonine [extracellular space] => ADP [cytosol] + H+ [cytosol] + Phosphate [cytosol] + L-Threonine [cytosol]
   Genes: CLOINNGCF_900114575_03445 or CLOINNGCF_900114575_03450 or CLOINNGCF_900114575_06505 or CLOINNGCF_900114575_08110 or (CLOINNGCF_900114575_00790 and CLOINNGCF_900114575_00795 and CLOINNGCF_900114575_00800 and CLOINNGCF_900114575_00805 and CLOINNGCF_900114575_00810)
   MetaNetX MNXR104849

12. TRPabc
   ATP [cytosol] + H2O [cytosol] + L-Tryptophan [extracellular space] => ADP [cytosol] + H+ [cytosol] + Phosphate [cytosol] + L-Tryptophan [cytosol]
   Genes: CLOINNGCF_900114575_03445 or CLOINNGCF_900114575_03450 or CLOINNGCF_900114575_06505 or CLOINNGCF_900114575_08110

13. TYRabc
   ATP [cytosol] + H2O [cytosol] + L-Tyrosine [extracellular space] => ADP [cytosol] + H+ [cytosol] + Phosphate [cytosol] + L-Tyrosine [cytosol]
   Genes: CLOINNGCF_900114575_03445 or CLOINNGCF_900114575_03450 or CLOINNGCF_900114575_06505 or CLOINNGCF_900114575_08110